Path2Models BMID000000141230: Fluorobenzoate degradation
Organism: Spirosoma linguale (strain ATCC 33905 / DSM 74 / LMG 10896)
2 reactions and 2 genes.
The model assigns no subsystems; reactions are grouped by the KEGG pathway of their KEGG reaction, so a group may be only a fragment of its pathway. Arrows are two-way because the pipeline did not curate directions.

reaction | equation | compartment | EC | gene rule | PMID
4-fluoromuconolactone lactonohydrolase | H2O + 4-Fluoromuconolactone <-> 2 H(+) + maleylacetate + fluoride | intracellular | 3.1.1.45 | Slin_1487 or Slin_5500 | -
5-fluoromuconolactone lactonohydrolase | H2O + 5-Fluoromuconolactone <-> 2 H(+) + maleylacetate + fluoride | intracellular | 3.1.1.45 | Slin_1487 or Slin_5500 | -